Lactobacillus plantarum strain JSA22 (Tjmoutinho/Lactobacillus): Folate biosynthesis
Organism: Lactiplantibacillus plantarum
10 reactions and 8 genes.
The model file names no subsystems; reactions are grouped by the subsystem or pathway that their identifiers have in BiGG, VMH, KEGG or MetaCyc, so a group may be only a fragment of its pathway.

- Dihydroneopterin ⇌ Glycolaldehyde + 6-hydroxymethyl dihydropterin in the cytosol. 2-amino-4-hydroxy-6-(D-erythro-1,2,3-trihydroxypropyl)-7,8-dihydropteridine glycolaldehyde-lyase (EC 4.1.2.25), encoded by 1590_._306_._peg_._3005.
- ATP + 6-hydroxymethyl dihydropterin ⇌ AMP + H+ + 2-Amino-4-hydroxy-6-hydroxymethyl-7-8-dihydropteridinediphosphate in the cytosol. ATP:2-amino-4-hydroxy-6-hydroxymethyl-7,8-dihydropteridine 6'-pyrophosphotransferase (EC 2.7.6.3), encoded by 1590_._306_._peg_._3004.
- ABEE + 2-Amino-4-hydroxy-6-hydroxymethyl-7-8-dihydropteridinediphosphate → PPi + H+ + Dihydropteroate in the cytosol. 2-amino-4-hydroxy-6-hydroxymethyl-7,8-dihydropteridine-diphosphate:4-aminobenzoate 2-amino-4-hydroxydihydropteridine-6-methenyltransferase (EC 2.5.1.15), encoded by 1590_._306_._peg_._3000 or 1590_._306_._peg_._1894.
- ABEE + 6-hydroxymethyl dihydropterin ⇌ H2O + Dihydropteroate in the cytosol. 2-amino-4-hydroxy-6-hydroxymethyl-7,8-dihydropteridine:4-aminobenzoate 2-amino-4-hydroxydihydropteridine-6-methenyltransferase (EC 2.5.1.15), encoded by 1590_._306_._peg_._3000 or 1590_._306_._peg_._1894.
- ATP + L-Glutamate + Dihydropteroate → ADP + Phosphate + H+ + Dihydrofolate in the cytosol. 7,8-dihydropteroate:L-glutamate ligase (ADP-forming) (EC 6.3.2.12, 6.3.2.17), encoded by (1590_._306_._peg_._2148 or 1590_._306_._peg_._3002) and (1590_._306_._peg_._2148 or 1590_._306_._peg_._3002).
- H2O + GTP → Formamidopyrimidine nucleoside triphosphate in the cytosol. GTP 8,9-hydrolase (EC 3.5.4.16), encoded by 1590_._306_._peg_._3003 or 1590_._306_._peg_._3029.
- H2O + Formamidopyrimidine nucleoside triphosphate ⇌ Formate + H+ + 2,5-Diaminopyrimidine nucleoside triphosphate in the cytosol. formamidopyrimidine nucleoside triphosphate amidohydrolase (EC 3.5.4.16), encoded by 1590_._306_._peg_._3003 or 1590_._306_._peg_._3029.
- 2,5-Diaminopyrimidine nucleoside triphosphate ⇌ 2,5-Diamino-6-(5'-triphosphoryl-3',4'-trihydroxy-2'-oxopentyl)- amino-4-oxopyrimidine in the cytosol. 2,5-Diaminopyrimidine nucleoside triphosphate mutase (EC 3.5.4.16), encoded by 1590_._306_._peg_._3003 or 1590_._306_._peg_._3029.
- 2,5-Diamino-6-(5'-triphosphoryl-3',4'-trihydroxy-2'-oxopentyl)- amino-4-oxopyrimidine → H2O + 7,8-Dihydroneopterin 3'-triphosphate in the cytosol. 2-Amino-4-hydroxy-6-(erythro-1,2,3-trihydroxypropyl) dihydropteridine triphosphate hydrolase (EC 3.5.4.16), encoded by 1590_._306_._peg_._3003 or 1590_._306_._peg_._3029.
- ATP + L-Glutamate + Tetrahydrofolate → ADP + Phosphate + H+ + THF-L-glutamate in the cytosol. Tetrahydrofolate:L-glutamate gamma-ligase (ADP-forming) (EC 6.3.2.17), encoded by (1590_._306_._peg_._2148 or 1590_._306_._peg_._3002) and (1590_._306_._peg_._2148 or 1590_._306_._peg_._3002).

Genes: 1590_._306_._peg_._3000, 1590_._306_._peg_._1894, 1590_._306_._peg_._3005, 1590_._306_._peg_._3003, 1590_._306_._peg_._3029, 1590_._306_._peg_._3004, 1590_._306_._peg_._2148, 1590_._306_._peg_._3002